SRR9220350.asm1 (Gibbons-Lab/2021_microbiome_course_data): Transport, Inner Membrane (part 3 of 3)
Organism: an organism or community that the file does not name
405 reactions and 335 genes.
The model file names no subsystems; reactions are grouped by the subsystem or pathway that their identifiers have in BiGG, VMH, KEGG or MetaCyc, so a group may be only a fragment of its pathway.

268. Na+/Propionate symporter (periplasm)
   Sodium [periplasm] + Propionate (n-C3:0) [periplasm] → Sodium [cytosol] + Propionate (n-C3:0) [cytosol]
   Genes: k141_168_61 or k141_60_81

269. 3-phenylpropionate transport via proton symport, reversible (periplasm)
   H+ [periplasm] + Phenylpropanoate [periplasm] → H+ [cytosol] + Phenylpropanoate [cytosol]
   Genes: k141_146_56

270. L-Prolinylglycine (Pro-Gly) transport via ABC system (periplasm)
   ATP [cytosol] + H2O [cytosol] + L-Prolinylglycine [periplasm] → ADP [cytosol] + H+ [cytosol] + Phosphate [cytosol] + L-Prolinylglycine [cytosol]
   Genes: k141_212_52 and k141_212_53 and k141_212_54 and k141_212_55 and k141_212_56

271. L-proline transport via ABC system (periplasm)
   ATP [cytosol] + H2O [cytosol] + L-Proline [periplasm] → ADP [cytosol] + H+ [cytosol] + Phosphate [cytosol] + L-Proline [cytosol]
   Genes: k141_102_48 or (k141_114_144 and k141_114_145) or (k141_102_48 and k141_102_49 and k141_102_50) or (k141_14_25 and k141_14_26 and k141_14_27) or (k141_204_1 and k141_204_2 and k141_204_3 and k141_204_4)

272. L-proline reversible transport via proton symport (periplasm)
   H+ [periplasm] + L-Proline [periplasm] → H+ [cytosol] + L-Proline [cytosol]
   Genes: k141_168_106 or k141_44_28

273. Na+/Proline-L symporter (periplasm)
   Sodium [periplasm] + L-Proline [periplasm] → Sodium [cytosol] + L-Proline [cytosol]
   Genes: k141_60_81

274. Psicoselysine transport via proton symport (periplasm)
   H+ [periplasm] + Psicoselysine [periplasm] → H+ [cytosol] + Psicoselysine [cytosol]
   Genes: k141_45_33

275. Pseudouridine transport via permease
   Pseudouridine [periplasm] → Pseudouridine [cytosol]
   Genes: k141_114_110

276. Putrescine transport via ABC system (periplasm), EC 3.6.3.31
   ATP [cytosol] + H2O [cytosol] + Putrescine [periplasm] → ADP [cytosol] + H+ [cytosol] + Phosphate [cytosol] + Putrescine [cytosol]
   Genes: k141_85_6 or (k141_13_113 and k141_71_52) or (k141_85_6 and k141_85_7) or (k141_85_4 and k141_85_6 and k141_85_7) or (k141_13_113 and k141_13_114 and k141_13_115 and k141_13_116) or (k141_71_51 and k141_71_52 and k141_71_53 and k141_71_54) or (k141_85_4 and k141_85_5 and k141_85_6 and k141_85_7)

277. Putrescine/ornithine antiporter (periplasm)
   Ornithine [cytosol] + Putrescine [periplasm] ⇌ Ornithine [periplasm] + Putrescine [cytosol]
   Genes: k141_190_102

278. Arginine/ornithine antiporter (periplasm)
   L-Arginine [periplasm] + Ornithine [cytosol] ⇌ L-Arginine [cytosol] + Ornithine [periplasm]
   Genes: k141_37_2

279. Arginine/agmatine antiport (periplasm)
   Agmatine [cytosol] + L-Arginine [periplasm] ⇌ Agmatine [periplasm] + L-Arginine [cytosol]
   Genes: k141_168_111

280. L-arginine transport out via proton antiport (cytoplasm to periplasm)
   L-Arginine [cytosol] + H+ [periplasm] → L-Arginine [periplasm] + H+ [cytosol]
   Genes: k141_143_61

281. L-arginine transport via ABC system (periplasm), EC 3.6.3.21
   L-Arginine [periplasm] + ATP [cytosol] + H2O [cytosol] → ADP [cytosol] + L-Arginine [cytosol] + H+ [cytosol] + Phosphate [cytosol]
   Genes: (k141_204_1 and k141_88_49) or (k141_51_37 and k141_51_38 and k141_51_39) or (k141_204_1 and k141_204_2 and k141_204_3 and k141_204_4) or (k141_51_37 and k141_51_38 and k141_51_39 and k141_51_41) or (k141_71_44 and k141_71_45 and k141_71_46 and k141_71_47) or (k141_71_44 and k141_71_45 and k141_71_46 and k141_71_47 and k141_71_48)

282. L lysine transport in via proton symport  periplasm
   L-Arginine [periplasm] + H+ [periplasm] → L-Arginine [cytosol] + H+ [cytosol]
   Genes: k141_114_118

283. Ornithine transport via ABC system (periplasm), EC 3.6.3.21
   ATP [cytosol] + H2O [cytosol] + Ornithine [periplasm] → ADP [cytosol] + H+ [cytosol] + Ornithine [cytosol] + Phosphate [cytosol]
   Genes: (k141_51_37 and k141_51_38 and k141_51_39) or (k141_51_37 and k141_51_38 and k141_51_39 and k141_51_41) or (k141_51_37 and k141_51_38 and k141_51_39 and k141_71_48)

284. Putrescine transport in via proton symport
   H+ [periplasm] + Putrescine [periplasm] → H+ [cytosol] + Putrescine [cytosol]
   Genes: k141_190_102 or k141_198_55 or k141_233_13

285. Pyridoxamine import
   Pyridoxamine [periplasm] → Pyridoxamine [cytosol]

286. Pyridoxine import
   Pyridoxine [periplasm] → Pyridoxine [cytosol]

287. Pyridoxal import
   Pyridoxal [periplasm] → Pyridoxal [cytosol]

288. Pyruvate reversible transport via proton symport (periplasm)
   H+ [periplasm] + Pyruvate [periplasm] → H+ [cytosol] + Pyruvate [cytosol]
   Genes: k141_168_61

289. Pyruvate transport via sodium symport
   Sodium [periplasm] + Pyruvate [periplasm] → Sodium [cytosol] + Pyruvate [cytosol]
   Genes: k141_168_61

290. P methyltoluene passive diffusion
   P-methyltoluene [periplasm] → P-methyltoluene [cytosol]

291. Quinateproton symport transport
   H+ [periplasm] + Quinate [periplasm] → H+ [cytosol] + Quinate [cytosol]
   Genes: k141_99_35

292. D-ribose transport via ABC system (periplasm), EC 3.6.3.17
   ATP [cytosol] + H2O [cytosol] + D-Ribose [periplasm] → ADP [cytosol] + H+ [cytosol] + Phosphate [cytosol] + D-Ribose [cytosol]
   Genes: k141_114_125 or (k141_146_68 and k141_93_4 and k141_93_5) or (k141_168_82 and k141_168_83 and k141_168_84) or (k141_220_95 and k141_220_96 and k141_220_97) or (k141_220_95 and k141_220_97 and k141_220_98) or (k141_93_2 and k141_93_3 and k141_93_4) or (k141_220_95 and k141_220_96 and k141_220_97 and k141_220_98) or (k141_93_2 and k141_93_3 and k141_93_4 and k141_93_5)

293. L-rhamnose transport via proton symport (periplasm)
   H+ [periplasm] + L-Rhamnose [periplasm] → H+ [cytosol] + L-Rhamnose [cytosol]
   Genes: k141_147_60

294. Salmochelin S4 transport via ABC system periplasm
   ATP [cytosol] + H2O [cytosol] + Salmochelin-S4 [cytosol] → ADP [cytosol] + H+ [cytosol] + Phosphate [cytosol] + Salmochelin-S4 [periplasm]
   Genes: k141_15_6 or k141_44_74

295. Shikimate transport in via proton symport (periplasm)
   H+ [periplasm] + Shikimate [periplasm] → H+ [cytosol] + Shikimate [cytosol]
   Genes: k141_125_2 or k141_21_21 or k141_99_35

296. Sulfite transport via ABC system (periplasm)
   ATP [cytosol] + H2O [cytosol] + Sulfite [periplasm] → ADP [cytosol] + H+ [cytosol] + Phosphate [cytosol] + Sulfite [cytosol]
   Genes: k141_147_51 and k141_34_5 and k141_34_6 and k141_34_7

297. Sulfate transport via sodium symport
   Sodium [periplasm] + Sulfate [periplasm] → Sodium [cytosol] + Sulfate [cytosol]
   Genes: k141_51_23

298. Sulfoacetate transport via ABC system (periplasm)
   ATP [cytosol] + H2O [cytosol] + Sulfoacetate [periplasm] → ADP [cytosol] + H+ [cytosol] + Phosphate [cytosol] + Sulfoacetate [cytosol]
   Genes: k141_103_6 or k141_15_28 or (k141_103_5 and k141_103_6) or (k141_15_25 and k141_15_28) or (k141_103_5 and k141_103_6 and k141_103_8) or (k141_15_25 and k141_15_26 and k141_15_28)

299. D-tartrate transport via proton symport (3 H) (periplasm)
   3 H+ [periplasm] + D-tartrate [periplasm] → 3 H+ [cytosol] + D-tartrate [cytosol]
   Genes: k141_168_119

300. Taurine transport via ABC system (periplasm), EC 3.6.3.36
   ATP [cytosol] + H2O [cytosol] + Taurine [periplasm] → ADP [cytosol] + H+ [cytosol] + Phosphate [cytosol] + Taurine [cytosol]
   Genes: k141_103_6 or (k141_103_5 and k141_103_6) or (k141_103_5 and k141_103_6 and k141_103_8) or (k141_15_25 and k141_15_26 and k141_15_28)

301. Thiocyanate transport via diffusion  periplasm to periplasm
   Thiocyanate [periplasm] ⇌ Thiocyanate [cytosol]
   Genes: none (spontaneous)

302. Thymidine transport in via proton symport (periplasm)
   H+ [periplasm] + Thymidine [periplasm] → H+ [cytosol] + Thymidine [cytosol]
   Genes: k141_111_4 or k141_51_106

303. Thiamine transport via ABC system (periplasm)
   ATP [cytosol] + H2O [cytosol] + Thiamin [periplasm] → ADP [cytosol] + H+ [cytosol] + Phosphate [cytosol] + Thiamin [cytosol]
   Genes: k141_35_69 and k141_35_70 and k141_35_71

304. Thymine transport out via proton antiport  periplasm
   H+ [periplasm] + Thymine [periplasm] → H+ [cytosol] + Thymine [cytosol]
   Genes: k141_160_94

305. Trinitrotoluene transport via diffusion  periplasm to cytosol  irreversible
   2 4 6 Trinitrotoluene [periplasm] → 2 4 6 Trinitrotoluene [cytosol]

306. Tetracycline transport
   H+ [periplasm] + Tetracycline [periplasm] → H+ [cytosol] + Tetracycline [cytosol]

307. Uric acid transporter
   H+ [periplasm] + Urate [periplasm] → H+ [cytosol] + Urate [cytosol]
   Genes: k141_143_24

308. Uracil transport in via proton symport (periplasm)
   H+ [periplasm] + Uracil [periplasm] → H+ [cytosol] + Uracil [cytosol]
   Genes: k141_143_24 or k141_146_16 or k141_202_60 or k141_60_71

309. Urea transport via facilitate diffusion (periplasm)
   Urea [periplasm] ⇌ Urea [cytosol]
   Genes: k141_147_41

310. Uridine transport in via proton symport (periplasm)
   H+ [periplasm] + Uridine [periplasm] → H+ [cytosol] + Uridine [cytosol]
   Genes: k141_111_4 or k141_51_106

311. Xanthine transport in via proton symport (periplasm)
   H+ [periplasm] + Xanthine [periplasm] → H+ [cytosol] + Xanthine [cytosol]
   Genes: k141_143_19 or k141_143_24 or k141_146_16 or k141_202_60

312. Xanthosine transport via proton symport (periplasm)
   H+ [periplasm] + Xanthosine [periplasm] → H+ [cytosol] + Xanthosine [cytosol]
   Genes: k141_54_13

313. L-xylulose transport in via proton symport (periplasm)
   H+ [periplasm] + L-Xylulose [periplasm] → H+ [cytosol] + L-Xylulose [cytosol]
   Genes: k141_212_16 and k141_212_17 and k141_212_18

314. D-xylose transport via ABC system (periplasm)
   ATP [cytosol] + H2O [cytosol] + D-Xylose [periplasm] → ADP [cytosol] + H+ [cytosol] + Phosphate [cytosol] + D-Xylose [cytosol]
   Genes: k141_212_27 and k141_212_28 and k141_212_29

315. D-xylose transport in via proton symport (periplasm)
   H+ [periplasm] + D-Xylose [periplasm] → H+ [cytosol] + D-Xylose [cytosol]
   Genes: k141_168_21 or k141_202_63

316. 4-hydroxybenzoate transport out via antiporter
   4-Hydroxybenzoate [cytosol] + H+ [periplasm] → 4-Hydroxybenzoate [periplasm] + H+ [cytosol]
   Genes: k141_95_24 and k141_95_25

317. UHBZ1t LPAREN pp RPAREN
   4-Hydroxybenzoate [periplasm] + H+ [periplasm] → 4-Hydroxybenzoate [cytosol] + H+ [cytosol]
   Genes: k141_6_5

318. Autoinducer-2 ABC transporter
   ATP [cytosol] + H2O [cytosol] + (2R,4S)-2-methyl-2,3,3,4-tetrahydroxytetrahydrofuran [periplasm] → ADP [cytosol] + H+ [cytosol] + (2R,4S)-2-methyl-2,3,3,4-tetrahydroxytetrahydrofuran [cytosol] + Phosphate [cytosol]
   Genes: k141_99_4 and k141_99_5 and k141_99_6 and k141_99_7

319. Quorum signal AI-2 exporter
   (2R,4S)-2-methyl-2,3,3,4-tetrahydroxytetrahydrofuran [cytosol] → (2R,4S)-2-methyl-2,3,3,4-tetrahydroxytetrahydrofuran [periplasm]
   Genes: k141_99_57

320. L-alanine transport via ABC system (periplasm)
   L-Alanine [periplasm] + ATP [cytosol] + H2O [cytosol] → ADP [cytosol] + L-Alanine [cytosol] + H+ [cytosol] + Phosphate [cytosol]
   Genes: (k141_14_25 and k141_14_26 and k141_14_27) or (k141_14_25 and k141_14_26 and k141_14_27 and k141_14_28 and k141_14_29) or (k141_14_25 and k141_14_26 and k141_14_27 and k141_14_28 and k141_14_31)

321. L-alanine export via facilited diffusion
   L-Alanine [cytosol] → L-Alanine [periplasm]
   Genes: k141_102_41

322. L-alanine transport in via proton symport (periplasm)
   L-Alanine [periplasm] + H+ [periplasm] → L-Alanine [cytosol] + H+ [cytosol]
   Genes: k141_168_127 or k141_170_32 or k141_220_80

323. L-alanine transport in via sodium symport (periplasm)
   L-Alanine [periplasm] + Sodium [periplasm] → L-Alanine [cytosol] + Sodium [cytosol]
   Genes: k141_82_65

324. L-arabinose transport via ABC system (periplasm), EC 3.6.3.17
   L-Arabinose [periplasm] + ATP [cytosol] + H2O [cytosol] → ADP [cytosol] + L-Arabinose [cytosol] + H+ [cytosol] + Phosphate [cytosol]
   Genes: k141_88_63 and k141_88_64 and k141_88_65

325. L-arabinose transport via proton antiport (periplasm)
   L-Arabinose [cytosol] + H+ [periplasm] → L-Arabinose [periplasm] + H+ [cytosol]
   Genes: k141_99_19

326. L-arabinose transport via proton symport (periplasm)
   L-Arabinose [periplasm] + H+ [periplasm] → L-Arabinose [cytosol] + H+ [cytosol]
   Genes: k141_230_62

327. Lysine/Cadaverine antiporter (periplasm)
   1,5-Diaminopentane [cytosol] + H+ [periplasm] + L-Lysine [periplasm] → 1,5-Diaminopentane [periplasm] + H+ [cytosol] + L-Lysine [cytosol]
   Genes: k141_168_129

328. L-lysine transport out via proton antiport (cytoplasm to periplasm)
   H+ [periplasm] + L-Lysine [cytosol] → H+ [cytosol] + L-Lysine [periplasm]
   Genes: k141_143_61 or k141_71_34

329. L-lysine transport via ABC system (periplasm), EC 3.6.3.21
   ATP [cytosol] + H2O [cytosol] + L-Lysine [periplasm] → ADP [cytosol] + H+ [cytosol] + L-Lysine [cytosol] + Phosphate [cytosol]
   Genes: (k141_204_1 and k141_88_49) or (k141_51_37 and k141_51_38 and k141_51_39) or (k141_204_1 and k141_51_39 and k141_51_41 and k141_71_47) or (k141_51_37 and k141_51_38 and k141_51_39 and k141_51_41) or (k141_51_37 and k141_51_38 and k141_51_39 and k141_71_48)

330. L-lysine transport in via proton symport (periplasm)
   H+ [periplasm] + L-Lysine [periplasm] → H+ [cytosol] + L-Lysine [cytosol]
   Genes: k141_114_118

331. Cadmium (Cd+2) transport out via proton antiport (periplasm)
   Cadmium [cytosol] + H+ [periplasm] + Potassium [periplasm] → Cadmium [periplasm] + H+ [cytosol] + Potassium [cytosol]
   Genes: k141_160_8 or k141_61_3 or (k141_147_53 and k141_160_8)

332. Ammonium transport out via K+ antiport (periplasm)
   Potassium [cytosol] + Ammonium [periplasm] → Potassium [periplasm] + Ammonium [cytosol]
   Genes: k141_44_77

333. Cobalt transport out via proton antiporter (periplasm)
   Co2+ [cytosol] + H+ [periplasm] + Potassium [periplasm] → Co2+ [periplasm] + H+ [cytosol] + Potassium [cytosol]
   Genes: k141_160_8 or k141_61_3 or (k141_147_53 and k141_160_8)

334. Iron(II) transport out via antiport (periplasm)
   Fe2+ [cytosol] + H+ [periplasm] + Potassium [periplasm] → Fe2+ [periplasm] + H+ [cytosol] + Potassium [cytosol]
   Genes: k141_160_8 or (k141_147_53 and k141_160_8)

335. Iron (II) transport via ABC system (GTP) (periplasm)
   Fe2+ [periplasm] + GTP [cytosol] + H2O [cytosol] → Fe2+ [cytosol] + GDP [cytosol] + H+ [cytosol] + Phosphate [cytosol]
   Genes: k141_45_71

336. H+/K+ gastric/non-gastric P-ATPase and ABC ATPase (periplasm), EC 3.6.3.10, 3.6.3.12
   ATP [cytosol] + H2O [cytosol] + Potassium [periplasm] → ADP [cytosol] + H+ [periplasm] + Potassium [cytosol] + Phosphate [cytosol]
   Genes: k141_190_108 and k141_190_109 and k141_190_110

337. Nickel transport out via antiport (periplasm)
   H+ [periplasm] + Potassium [periplasm] + Nickel [cytosol] → H+ [cytosol] + Potassium [cytosol] + Nickel [periplasm]
   Genes: k141_160_8 or k141_61_3 or (k141_147_53 and k141_160_8)

338. Zinc transport out via antiport (periplasm)
   H+ [periplasm] + Potassium [periplasm] + Zinc [cytosol] → H+ [cytosol] + Potassium [cytosol] + Zinc [periplasm]
   Genes: k141_160_8 or k141_61_3 or (k141_147_53 and k141_160_8)

339. Choline transport via ABC system (periplasm)
   ATP [cytosol] + Choline [periplasm] + H2O [cytosol] → ADP [cytosol] + Choline [cytosol] + H+ [cytosol] + Phosphate [cytosol]
   Genes: (k141_102_48 and k141_102_49) or (k141_114_144 and k141_114_145) or (k141_114_143 and k141_114_144 and k141_114_145) or (k141_114_142 and k141_114_143 and k141_114_144 and k141_114_145)

340. Choline transport via proton antiport (periplasm)
   Choline [cytosol] + H+ [periplasm] → Choline [periplasm] + H+ [cytosol]
   Genes: k141_88_31

341. Choline transport via proton symport (periplasm)
   Choline [periplasm] + H+ [periplasm] → Choline [cytosol] + H+ [cytosol]
   Genes: k141_77_2 or k141_88_162

342. Choline  sodium cotransport
   Choline [periplasm] + Sodium [periplasm] → Choline [cytosol] + Sodium [cytosol]
   Genes: k141_77_2

343. D-carnitine transport via ABC system (periplasm)
   ATP [cytosol] + D-Carnitine [periplasm] + H2O [cytosol] → ADP [cytosol] + D-Carnitine [cytosol] + H+ [cytosol] + Phosphate [cytosol]
   Genes: k141_102_48 and k141_102_49 and k141_102_50

344. L-carnitine/D-carnitine antiporter (periplasm)
   D-Carnitine [cytosol] + L-Carnitine [periplasm] → D-Carnitine [periplasm] + L-Carnitine [cytosol]
   Genes: k141_35_96

345. D-carnitine outward transport (H+ antiport)
   D-Carnitine [periplasm] + H+ [periplasm] → D-Carnitine [cytosol] + H+ [cytosol]
   Genes: k141_168_106

346. Chromate transport via ABC system (periplasm)
   ATP [cytosol] + Chromate [periplasm] + H2O [cytosol] → ADP [cytosol] + Chromate [cytosol] + H+ [cytosol] + Phosphate [cytosol]
   Genes: k141_147_51 and k141_34_5 and k141_34_6 and k141_34_7

347. Chromate transport out via proton antiport (cytoplasm to periplasm)
   Chromate [cytosol] + H+ [periplasm] → Chromate [periplasm] + H+ [cytosol]

348. L cystine uptake via ABC system periplasm, EC 3.6.3.21
   ATP [cytosol] + L Cystine [periplasm] + H2O [cytosol] → ADP [cytosol] + L Cystine [cytosol] + H+ [cytosol] + Phosphate [cytosol]

349. Cystine efflux transport
   L Cystine [cytosol] → L Cystine [periplasm]
   Genes: k141_147_25

350. L-cysteine export via ABC system (cytoplasm to periplasm), EC 3.6.3.21
   ATP [cytosol] + L-Cysteine [cytosol] + H2O [cytosol] → ADP [cytosol] + L-Cysteine [periplasm] + H+ [cytosol] + Phosphate [cytosol]
   Genes: k141_71_22 and k141_71_23

351. L-cysteine uptake via ABC system (periplasm), EC 3.6.3.21
   ATP [cytosol] + L-Cysteine [periplasm] + H2O [cytosol] → ADP [cytosol] + L-Cysteine [cytosol] + H+ [cytosol] + Phosphate [cytosol]
   Genes: k141_88_47 and k141_88_49 and k141_88_50

352. L-cysteine export via facilitated transport
   L-Cysteine [cytosol] → L-Cysteine [periplasm]
   Genes: k141_146_100 or k141_99_24

353. D-arabinose transport via ABC system (periplasm)
   D Arabinose [periplasm] + ATP [cytosol] + H2O [cytosol] → ADP [cytosol] + D Arabinose [cytosol] + H+ [cytosol] + Phosphate [cytosol]
   Genes: k141_88_63 and k141_88_64 and k141_88_65

354. D-arabinose transport via proton antiport (periplasm)
   D Arabinose [cytosol] + H+ [periplasm] → D Arabinose [periplasm] + H+ [cytosol]
   Genes: k141_99_19

355. D-arabinose transport via proton symport (periplasm)
   D Arabinose [periplasm] + H+ [periplasm] → D Arabinose [cytosol] + H+ [cytosol]
   Genes: k141_230_62

356. Formate transport via proton symport (uptake only, periplasm)
   Formate [periplasm] + H+ [periplasm] → Formate [cytosol] + H+ [cytosol]
   Genes: k141_146_11 or k141_51_77 or k141_71_5

357. Formate transport via diffusion (cytoplasm to periplasm)
   Formate [cytosol] → Formate [periplasm]
   Genes: k141_146_11 or k141_71_5

358. Oxalate:Formate antiporter (periplasm)
   Formate [cytosol] + Oxalate [periplasm] ⇌ Formate [periplasm] + Oxalate [cytosol]
   Genes: k141_212_50

359. Glycine betaine transport via ABC system (periplasm)
   ATP [cytosol] + Glycine betaine [periplasm] + H2O [cytosol] → ADP [cytosol] + Glycine betaine [cytosol] + H+ [cytosol] + Phosphate [cytosol]
   Genes: (k141_102_48 and k141_102_49) or (k141_114_144 and k141_114_145) or (k141_102_48 and k141_102_49 and k141_102_50) or (k141_114_143 and k141_114_144 and k141_114_145) or (k141_114_142 and k141_114_143 and k141_114_144 and k141_114_145)

360. Glycine betaine transport via proton antiport (periplasm)
   Glycine betaine [cytosol] + H+ [periplasm] → Glycine betaine [periplasm] + H+ [cytosol]
   Genes: k141_88_31

361. Glycine betaine transport via proton symport (periplasm)
   Glycine betaine [periplasm] + H+ [periplasm] → Glycine betaine [cytosol] + H+ [cytosol]
   Genes: k141_168_106 or k141_88_162

362. Betaine transport  sodium symport
   Glycine betaine [periplasm] + Sodium [periplasm] → Glycine betaine [cytosol] + Sodium [cytosol]
   Genes: k141_77_2

363. Glycine transport in via proton symport (periplasm)
   Glycine [periplasm] + H+ [periplasm] → Glycine [cytosol] + H+ [cytosol]
   Genes: k141_170_32 or k141_220_80 or k141_88_162

364. Glycine transport via facillitated diffusion
   Glycine [cytosol] ⇌ Glycine [periplasm]
   Genes: k141_147_41

365. Glycine transport in via sodium symport (periplasm)
   Glycine [periplasm] + Sodium [periplasm] → Glycine [cytosol] + Sodium [cytosol]
   Genes: k141_82_65

366. Guanosine transport in via proton symport (periplasm)
   Guanosine [periplasm] + H+ [periplasm] → Guanosine [cytosol] + H+ [cytosol]
   Genes: k141_111_4

367. Guanosine transport out via proton antiport (periplasm)
   Guanosine [cytosol] + H+ [periplasm] → Guanosine [periplasm] + H+ [cytosol]
   Genes: k141_202_68

368. Glutathione export via ABC system (cytoplasm to periplasm)
   ATP [cytosol] + Reduced glutathione [cytosol] + H2O [cytosol] → ADP [cytosol] + Reduced glutathione [periplasm] + H+ [cytosol] + Phosphate [cytosol]
   Genes: k141_44_75 or (k141_71_22 and k141_71_23)

369. Reduced glutathione via ABC system (periplasm)
   ATP [cytosol] + Reduced glutathione [periplasm] + H2O [cytosol] → ADP [cytosol] + Reduced glutathione [cytosol] + H+ [cytosol] + Phosphate [cytosol]
   Genes: k141_100_25 and k141_100_26 and k141_100_27 and k141_100_28

370. L-isoleucine transport via ABC system (periplasm)
   ATP [cytosol] + H2O [cytosol] + L-Isoleucine [periplasm] → ADP [cytosol] + H+ [cytosol] + L-Isoleucine [cytosol] + Phosphate [cytosol]
   Genes: (k141_14_25 and k141_14_26 and k141_14_27 and k141_14_31) or (k141_204_1 and k141_204_2 and k141_204_3 and k141_204_4) or (k141_14_25 and k141_14_26 and k141_14_27 and k141_14_28 and k141_14_29) or (k141_14_25 and k141_14_26 and k141_14_27 and k141_14_28 and k141_14_31)

371. L-isoleucine transport out via proton antiport (periplasm)
   H+ [periplasm] + L-Isoleucine [cytosol] → H+ [cytosol] + L-Isoleucine [periplasm]
   Genes: k141_220_7

372. L-isoleucine reversible transport via proton symport (periplasm)
   H+ [periplasm] + L-Isoleucine [periplasm] → H+ [cytosol] + L-Isoleucine [cytosol]
   Genes: k141_44_27

373. Inosine transport in via proton symport (periplasm)
   H+ [periplasm] + Inosine [periplasm] → H+ [cytosol] + Inosine [cytosol]
   Genes: k141_111_4 or k141_51_106 or k141_54_13

374. Inosine transport out via proton antiport (perisplasm)
   H+ [periplasm] + Inosine [cytosol] → H+ [cytosol] + Inosine [periplasm]
   Genes: k141_202_68

375. Lactose transport via proton aniport (periplasm)
   H+ [periplasm] + Lactose [cytosol] → H+ [cytosol] + Lactose [periplasm]
   Genes: k141_114_104 or k141_35_66 or k141_99_19

376. Lactose transport via proton symport (periplasm)
   H+ [periplasm] + Lactose [periplasm] → H+ [cytosol] + Lactose [cytosol]
   Genes: k141_103_26

377. L-leucine transport via ABC system (periplasm)
   ATP [cytosol] + H2O [cytosol] + L-Leucine [periplasm] → ADP [cytosol] + H+ [cytosol] + L-Leucine [cytosol] + Phosphate [cytosol]
   Genes: (k141_14_25 and k141_14_26 and k141_14_27) or (k141_14_25 and k141_14_26 and k141_14_27 and k141_14_28) or (k141_14_25 and k141_14_26 and k141_14_27 and k141_14_31) or (k141_204_1 and k141_204_2 and k141_204_3 and k141_204_4) or (k141_14_25 and k141_14_26 and k141_14_27 and k141_14_28 and k141_14_29) or (k141_14_25 and k141_14_26 and k141_14_27 and k141_14_28 and k141_14_31)

378. L-leucine transport out via proton antiport (periplasm)
   H+ [periplasm] + L-Leucine [cytosol] → H+ [cytosol] + L-Leucine [periplasm]
   Genes: k141_220_7 or k141_88_165

379. L-leucine reversible transport via proton symport (periplasm)
   H+ [periplasm] + L-Leucine [periplasm] → H+ [cytosol] + L-Leucine [cytosol]
   Genes: k141_44_27

380. Melibiose transport in via symport (periplasm)
   H+ [periplasm] + Melibiose [periplasm] → H+ [cytosol] + Melibiose [cytosol]
   Genes: k141_103_26 or k141_168_116

381. Melibiose transport in via antiport (periplasm)
   H+ [periplasm] + Melibiose [cytosol] → H+ [cytosol] + Melibiose [periplasm]
   Genes: k141_99_19

382. L-methionine transport via ABC system (periplasm)
   ATP [cytosol] + H2O [cytosol] + L-Methionine [periplasm] → ADP [cytosol] + H+ [cytosol] + L-Methionine [cytosol] + Phosphate [cytosol]
   Genes: (k141_227_2 and k141_227_3) or (k141_227_2 and k141_227_3 and k141_227_4) or (k141_204_1 and k141_204_2 and k141_204_3 and k141_204_4)

383. L-methionine tranport out via proton antiport (periplasm)
   H+ [periplasm] + L-Methionine [cytosol] → H+ [cytosol] + L-Methionine [periplasm]
   Genes: k141_220_7 or k141_88_165

384. Manganese transport in via permease (no H+)
   Manganese [cytosol] → Manganese [periplasm]
   Genes: k141_88_141

385. Manganese (Mn+2) transport in via proton symport (periplasm)
   H+ [periplasm] + Manganese [periplasm] → H+ [cytosol] + Manganese [cytosol]
   Genes: k141_51_105 or (k141_149_24 and k141_149_25 and k141_149_26)

386. Protoheme transport via ABC system  periplasm to cytosol
   ATP [cytosol] + H2O [cytosol] + Protoheme [periplasm] → ADP [cytosol] + H+ [cytosol] + Protoheme [cytosol] + Phosphate [cytosol]
   Genes: k141_130_38 and k141_130_40 and k141_89_2

387. Protoheme transport via ABC system (periplasm), EC 3.6.3.41
   ATP [cytosol] + H2O [cytosol] + Protoheme [cytosol] → ADP [cytosol] + H+ [cytosol] + Protoheme [periplasm] + Phosphate [cytosol]
   Genes: (k141_114_75 and k141_114_76 and k141_114_77) or (k141_114_75 and k141_114_76 and k141_114_77 and k141_114_78 and k141_114_79)

388. L-phenylalanine reversible transport via proton symport (periplasm)
   H+ [periplasm] + L-Phenylalanine [periplasm] → H+ [cytosol] + L-Phenylalanine [cytosol]
   Genes: k141_14_44 or k141_160_7 or k141_35_28 or k141_98_22

389. L-phenylalanine transport out (periplasm)
   L-Phenylalanine [cytosol] → L-Phenylalanine [periplasm]
   Genes: k141_98_22

390. L-serine reversible transport via proton symport (periplasm)
   H+ [periplasm] + L-Serine [periplasm] → H+ [cytosol] + L-Serine [cytosol]
   Genes: k141_188_29 or k141_230_19

391. L-serine export via facilitated transport
   L-Serine [cytosol] → L-Serine [periplasm]
   Genes: k141_99_24

392. L-serine via sodium symport (periplasm)
   Sodium [periplasm] + L-Serine [periplasm] → Sodium [cytosol] + L-Serine [cytosol]
   Genes: k141_188_54

393. Spermidine transport via ABC system (periplasm), EC 3.6.3.31
   ATP [cytosol] + H2O [cytosol] + Spermidine [periplasm] → ADP [cytosol] + H+ [cytosol] + Phosphate [cytosol] + Spermidine [cytosol]
   Genes: (k141_13_113 and k141_71_52) or (k141_85_6 and k141_85_7) or (k141_85_4 and k141_85_6 and k141_85_7) or (k141_13_113 and k141_13_114 and k141_13_115 and k141_13_116) or (k141_85_4 and k141_85_5 and k141_85_6 and k141_85_7)

394. Spermidine transport out via proton antiport (periplasm)
   H+ [periplasm] + Spermidine [cytosol] → H+ [cytosol] + Spermidine [periplasm]
   Genes: k141_99_55 and k141_99_56

395. L-threonine transport via ABC system (periplasm)
   ATP [cytosol] + H2O [cytosol] + L-Threonine [periplasm] → ADP [cytosol] + H+ [cytosol] + Phosphate [cytosol] + L-Threonine [cytosol]
   Genes: (k141_14_25 and k141_14_26 and k141_14_27 and k141_14_28 and k141_14_29) or (k141_14_25 and k141_14_26 and k141_14_27 and k141_14_28 and k141_14_31)

396. L-threonine efflux transport via proton antiport (periplasm)
   H+ [periplasm] + L-Threonine [cytosol] → H+ [cytosol] + L-Threonine [periplasm]
   Genes: k141_100_9 or k141_140_9

397. L-threonine reversible transport via proton symport (periplasm)
   H+ [periplasm] + L-Threonine [periplasm] → H+ [cytosol] + L-Threonine [cytosol]
   Genes: k141_188_29

398. L-threonine  via sodium symport (periplasm)
   Sodium [periplasm] + L-Threonine [periplasm] → Sodium [cytosol] + L-Threonine [cytosol]
   Genes: k141_188_54

399. L-tryptophan reversible transport via proton symport (periplasm)
   H+ [periplasm] + L-Tryptophan [periplasm] → H+ [cytosol] + L-Tryptophan [cytosol]
   Genes: k141_14_44 or k141_202_114 or k141_35_28 or k141_53_54 or k141_98_22

400. L-tryptophan transport out (periplasm)
   L-Tryptophan [cytosol] → L-Tryptophan [periplasm]
   Genes: k141_98_22

401. L-tyrosine reversible transport via proton symport (periplasm)
   H+ [periplasm] + L-Tyrosine [periplasm] → H+ [cytosol] + L-Tyrosine [cytosol]
   Genes: k141_14_44 or k141_160_7 or k141_35_28 or k141_88_57 or k141_98_22

402. L-tyrosine transport out (periplasm)
   L-Tyrosine [cytosol] → L-Tyrosine [periplasm]
   Genes: k141_98_22

403. L-valine transport via ABC system (periplasm)
   ATP [cytosol] + H2O [cytosol] + L-Valine [periplasm] → ADP [cytosol] + H+ [cytosol] + Phosphate [cytosol] + L-Valine [cytosol]
   Genes: (k141_14_25 and k141_14_26 and k141_14_27 and k141_14_31) or (k141_204_1 and k141_204_2 and k141_204_3 and k141_204_4) or (k141_14_25 and k141_14_26 and k141_14_27 and k141_14_28 and k141_14_29) or (k141_14_25 and k141_14_26 and k141_14_27 and k141_14_28 and k141_14_31)

404. L-valine transport out via proton antiport (periplasm)
   H+ [periplasm] + L-Valine [cytosol] → H+ [cytosol] + L-Valine [periplasm]
   Genes: k141_220_7 or (k141_102_52 and k141_102_53)

405. L-valine reversible transport via proton symport (periplasm)
   H+ [periplasm] + L-Valine [periplasm] → H+ [cytosol] + L-Valine [cytosol]
   Genes: k141_44_27 or (k141_102_52 and k141_102_53)